Phenylpropanoid biosynthesis in Listeria monocytogenes serotype 4b (strain F2365)
Subsystem of Path2Models BMID000000140507, a genome-scale metabolic model of Listeria monocytogenes serotype 4b (strain F2365). It holds 1 reaction and 3 genes.
The model assigns no subsystems; reactions are grouped by the KEGG pathway of their KEGG reaction, so a group may be only a fragment of its pathway. Arrows are two-way because the pipeline did not curate directions.

reaction | equation | compartment | EC | gene rule | PMID
beta-D-Glucosyl-2-coumarinate glucohydrolase | H2O + cis-beta-D-glucosyl-2-hydroxycinnamate ⇌ cis-2-coumarate + D-glucopyranose | intracellular | 3.2.1.21 | LMOf2365_0388 or LMOf2365_1753 or LMOf2365_2772 | -